# Lysine biosynthesis - Dehalococcoides mccartyi CG1
KEGG pathway dmx00300
Organism: Dehalococcoides mccartyi CG1 (Prokaryotes > Bacteria > Chloroflexota > Dehalococcoides)
The steps and any description are KEGG's general ones. This genome's genes are matched to them by orthology.
Class: Metabolism > Amino acid metabolism

## Lysine biosynthesis, DAP aminotransferase pathway, aspartate => lysine (module M00527, complete in this genome)
Step 1: L-Aspartate => 4-Phospho-L-aspartate. ATP + L-Aspartate <=> ADP + 4-Phospho-L-aspartate (R00480, EC 2.7.2.4). Catalysed by aspartate kinase: X792_08175.
Step 2: 4-Phospho-L-aspartate => L-Aspartate 4-semialdehyde. L-Aspartate 4-semialdehyde + Orthophosphate + NADP+ <=> 4-Phospho-L-aspartate + NADPH + H+ (R02291, EC 1.2.1.11). Catalysed by aspartate-semialdehyde dehydrogenase: X792_04430.
Step 3: L-Aspartate 4-semialdehyde => (2S,4S)-4-Hydroxy-2,3,4,5-tetrahydrodipicolinate. L-Aspartate 4-semialdehyde + Pyruvate <=> (2S,4S)-4-Hydroxy-2,3,4,5-tetrahydrodipicolinate + H2O (R10147, EC 4.3.3.7). Catalysed by 4-hydroxy-tetrahydrodipicolinate synthase: X792_04435.
Step 4: (2S,4S)-4-Hydroxy-2,3,4,5-tetrahydrodipicolinate => 2,3,4,5-Tetrahydrodipicolinate. 2,3,4,5-Tetrahydrodipicolinate + NAD+ + H2O <=> (2S,4S)-4-Hydroxy-2,3,4,5-tetrahydrodipicolinate + NADH + H+ (R04198, EC 1.17.1.8). Catalysed by 4-hydroxy-tetrahydrodipicolinate reductase: X792_04425. Alternatively: 2,3,4,5-Tetrahydrodipicolinate + NADP+ + H2O <=> (2S,4S)-4-Hydroxy-2,3,4,5-tetrahydrodipicolinate + NADPH + H+ (R04199, EC 1.17.1.8). Catalysed by 4-hydroxy-tetrahydrodipicolinate reductase: X792_04425.
Step 5: 2,3,4,5-Tetrahydrodipicolinate <=> LL-2,6-Diaminoheptanedioate. LL-2,6-Diaminoheptanedioate + 2-Oxoglutarate <=> 2,3,4,5-Tetrahydrodipicolinate + L-Glutamate + H2O (R07613, EC 2.6.1.83). Catalysed by LL-diaminopimelate aminotransferase: X792_03425.
Step 6: LL-2,6-Diaminoheptanedioate <=> meso-2,6-Diaminoheptanedioate (R02735, EC 5.1.1.7). Catalysed by diaminopimelate epimerase: X792_03430.
Step 7: meso-2,6-Diaminoheptanedioate => L-Lysine. meso-2,6-Diaminoheptanedioate <=> L-Lysine + CO2 (R00451, EC 4.1.1.20). Catalysed by diaminopimelate decarboxylase: X792_02590.

## Further reactions
N-Succinyl-2-L-amino-6-oxoheptanedioate <=> N-Succinyl-LL-2,6-diaminoheptanedioate. N-Succinyl-LL-2,6-diaminoheptanedioate + 2-Oxoglutarate <=> N-Succinyl-2-L-amino-6-oxoheptanedioate + L-Glutamate (R04475, EC 2.6.1.17). Catalysed by acetylornithine/N-succinyldiaminopimelate aminotransferase: X792_05850.
L-Homoserine <=> L-Aspartate 4-semialdehyde. L-Homoserine + NAD+ <=> L-Aspartate 4-semialdehyde + NADH + H+ (R01773, EC 1.1.1.3). Catalysed by homoserine dehydrogenase: X792_05535.
L-Homoserine <=> L-Aspartate 4-semialdehyde. L-Homoserine + NADP+ <=> L-Aspartate 4-semialdehyde + NADPH + H+ (R01775, EC 1.1.1.3). Catalysed by homoserine dehydrogenase: X792_05535.

## Modules complete in this genome
Lysine biosynthesis, DAP aminotransferase pathway, aspartate => lysine (M00527)
